AGORA2 Streptococcus pneumoniae NP127: Squalene and cholesterol synthesis
Organism: Streptococcus pneumoniae NP127
5 reactions and 5 genes.

1. Hydroxymethylglutaryl CoA synthase (HMGCOAS), EC 2.3.3.10
   CoA + H+ + Hydroxymethylglutaryl-CoA ⇌ Acetoacetyl-CoA + Acetyl-CoA + H2O  (cytosol)
   Genes: SPAR145_RS11650
   MetaNetX MNXR100660

2. Mevalonate Kinase (ATP) Cytosol (MEVK1c)
   ATP + (R)-mevalonate → (R)-5-phosphonatomevalonate(3-) + ADP + H+  (cytosol)
   Genes: SPAR145_RS05345
   MetaNetX MNXR3507

3. Phosphomevalonate Kinase, Cytosol (PMEVKc)
   (R)-5-phosphonatomevalonate(3-) + ATP → (R)-5-Diphosphomevalonate + ADP  (cytosol)
   Genes: SPAR145_RS05355
   MetaNetX MNXR69766

4. Diphosphomevalonate Decarboxylase, Cytosol (DPMVDc)
   (R)-5-Diphosphomevalonate + ATP → ADP + CO2 + Isopentenyl diphosphate + phosphate  (cytosol)
   Genes: SPAR145_RS05350
   MetaNetX MNXR68753

5. Isopentenyl-Diphosphate D-Isomerase (IPDDI), EC 5.3.3.2
   Isopentenyl diphosphate ⇌ Dimethylallyl diphosphate  (cytosol)
   Genes: SPAR145_RS05360
   Rhea 23287; KEGG R01123; MetaNetX MNXR100796